# Alanine, aspartate and glutamate metabolism - Mannheimia haemolytica USMARC_2286
KEGG pathway mhal00250
Organism: Mannheimia haemolytica USMARC_2286 (Prokaryotes > Bacteria > other Gammaproteobacteria > Mannheimia)
Projected from a reference pathway through KEGG orthologs, so not all of it need apply to this organism.
Class: Metabolism > Amino acid metabolism

[Reactions]
Succinate semialdehyde => Succinate. Succinate semialdehyde + NAD+ + H2O <=> Succinate + NADH + H+ (R00713, EC 1.2.1.16). Catalysed by succinate-semialdehyde dehydrogenase / glutarate-semialdehyde dehydrogenase: gabD (N220_01140).
Succinate semialdehyde => Succinate. Succinate semialdehyde + NADP+ + H2O <=> Succinate + NADPH + H+ (R00714, EC 1.2.1.16, 1.2.1.79). Catalysed by succinate-semialdehyde dehydrogenase / glutarate-semialdehyde dehydrogenase: gabD.
L-Glutamate <=> Ammonia + 2-Oxoglutarate. L-Glutamate + NADP+ + H2O <=> 2-Oxoglutarate + Ammonia + NADPH + H+ (R00248, EC 1.4.1.4). Catalysed by glutamate dehydrogenase (NADP+): N220_07580.
L-Glutamate => L-Glutamine. ATP + L-Glutamate + Ammonia <=> ADP + Orthophosphate + L-Glutamine (R00253, EC 6.3.1.2). Catalysed by glutamine synthetase: glnA (N220_12985).
L-Glutamine => Ammonia + L-Glutamate. L-Glutamine + H2O <=> L-Glutamate + Ammonia (R00256, EC 6.3.5.5). Catalysed by carbamoyl-phosphate synthase large subunit: carB (N220_00130); carbamoyl-phosphate synthase small subunit: N220_00135.
L-Glutamine => Carbamoyl phosphate. 2 ATP + L-Glutamine + HCO3- + H2O <=> 2 ADP + Orthophosphate + L-Glutamate + Carbamoyl phosphate (R00575, EC 6.3.5.5). Catalysed by carbamoyl-phosphate synthase large subunit: carB; carbamoyl-phosphate synthase small subunit: N220_00135.
L-Glutamine => D-Glucosamine 6-phosphate. L-Glutamine + D-Fructose 6-phosphate <=> L-Glutamate + D-Glucosamine 6-phosphate (R00768, EC 2.6.1.16). Catalysed by glutamine---fructose-6-phosphate transaminase (isomerizing): N220_01015.
L-Glutamine => 5-Phosphoribosylamine. 5-Phosphoribosylamine + Diphosphate + L-Glutamate <=> L-Glutamine + 5-Phospho-alpha-D-ribose 1-diphosphate + H2O (R01072, EC 2.4.2.14). Catalysed by amidophosphoribosyltransferase: N220_08480.
(S)-1-Pyrroline-5-carboxylate <=> L-Glutamate. (S)-1-Pyrroline-5-carboxylate + NAD+ + 2 H2O <=> L-Glutamate + NADH + H+ (R00707, EC 1.2.1.88). Catalysed by RHH-type transcriptional regulator, proline utilization regulon repressor / proline dehydrogenase / delta 1-pyrroline-5-carboxylate dehydrogenase: putA (N220_01485).
(S)-1-Pyrroline-5-carboxylate <=> L-Glutamate. (S)-1-Pyrroline-5-carboxylate + NADP+ + 2 H2O <=> L-Glutamate + NADPH + H+ (R00708, EC 1.2.1.88). Catalysed by RHH-type transcriptional regulator, proline utilization regulon repressor / proline dehydrogenase / delta 1-pyrroline-5-carboxylate dehydrogenase: putA.
L-Alanine <=> Pyruvate. L-Alanine + 2-Oxoglutarate <=> Pyruvate + L-Glutamate (R00258, EC 2.6.1.2). Catalysed by alanine-synthesizing transaminase: N220_10220.
L-Aspartate <=> Oxaloacetate. L-Aspartate + 2-Oxoglutarate <=> Oxaloacetate + L-Glutamate (R00355, EC 2.6.1.1). Catalysed by aspartate aminotransferase: N220_06665.
L-Aspartate => L-Asparagine. ATP + L-Aspartate + Ammonia <=> AMP + Diphosphate + L-Asparagine (R00483, EC 6.3.1.1). Catalysed by aspartate--ammonia ligase: N220_00185.
L-Asparagine => L-Aspartate. L-Asparagine + H2O <=> L-Aspartate + Ammonia (R00485, EC 3.5.1.1). Catalysed by L-asparaginase: N220_07070, N220_11400.
L-Aspartate => Fumarate. L-Aspartate <=> Fumarate + Ammonia (R00490, EC 4.3.1.1). Catalysed by aspartate ammonia-lyase: aspA (N220_10915).
L-Aspartate <=> D-Aspartate (R00491, EC 5.1.1.13). Catalysed by aspartate racemase: N220_01130.
L-Aspartate => N6-(1,2-Dicarboxyethyl)-AMP. GTP + IMP + L-Aspartate <=> GDP + Orthophosphate + N6-(1,2-Dicarboxyethyl)-AMP (R01135, EC 6.3.4.4). Catalysed by adenylosuccinate synthase: N220_09790.
N6-(1,2-Dicarboxyethyl)-AMP => Fumarate. N6-(1,2-Dicarboxyethyl)-AMP <=> Fumarate + AMP (R01083, EC 4.3.2.2). Catalysed by adenylosuccinate lyase: N220_08740.
L-Aspartate => N-(L-Arginino)succinate. ATP + L-Citrulline + L-Aspartate <=> AMP + Diphosphate + N-(L-Arginino)succinate (R01954, EC 6.3.4.5). Catalysed by argininosuccinate synthase: N220_08495.
N-(L-Arginino)succinate => Fumarate. N-(L-Arginino)succinate <=> Fumarate + L-Arginine (R01086, EC 4.3.2.1). Catalysed by argininosuccinate lyase: N220_11320.

[Compounds on the reference map, across all species]
Ammonia; Pyruvate; L-Glutamate; 2-Oxoglutarate; Oxaloacetate; L-Alanine; Succinate; L-Aspartate; L-Glutamine; Fumarate; L-Asparagine; Citrate; Carbamoyl phosphate; Succinate semialdehyde; 4-Aminobutanoate; D-Glucosamine 6-phosphate; D-Aspartate; N-Carbamoyl-L-aspartate; 2-Oxoglutaramate; N-Acetyl-L-aspartate; 2-Oxosuccinamate; 5-Phosphoribosylamine; N-(L-Arginino)succinate; N6-(1,2-Dicarboxyethyl)-AMP; (S)-1-Pyrroline-5-carboxylate; N-Acetylaspartylglutamate; beta-Citryl-L-glutamate; N-Acetylaspartylglutamylglutamate

[Related pathways]
Glycolysis / Gluconeogenesis; Citrate cycle (TCA cycle); Arginine biosynthesis; Purine metabolism; Pyrimidine metabolism; Glycine, serine and threonine metabolism; Monobactam biosynthesis; Lysine biosynthesis; Arginine and proline metabolism; Histidine metabolism; Cyanoamino acid metabolism; D-Amino acid metabolism; Glutathione metabolism; Amino sugar and nucleotide sugar metabolism; Pyruvate metabolism; Glyoxylate and dicarboxylate metabolism; Butanoate metabolism; C5-Branched dibasic acid metabolism; Nicotinate and nicotinamide metabolism; Pantothenate and CoA biosynthesis; Porphyrin metabolism; Nitrogen metabolism
